Fructose and mannose metabolism in Bifidobacteriaceae bacterium NR017
Subsystem of 2021361.5 (emmamglass/bacterialvaginosis_interactions), a genome-scale metabolic model of Bifidobacteriaceae bacterium NR017. It holds 5 reactions and 5 genes.
The model file names no subsystems; reactions are grouped by the subsystem or pathway that their identifiers have in BiGG, VMH, KEGG or MetaCyc, so a group may be only a fragment of its pathway.
The model names genes by KEGG entries, such as dat:HRM2_08670. These are probably homologs, not this organism's own genes.

1. Protein-N(pai)-phosphohistidine:sugar N(pai)-phosphotransferase (rxn06224_c), EC 2.7.1.69
   D-Mannitol + Protein N-pros-phosphohistidine <=> 1-O-phosphonato-D-mannitol + Protein histidine  (cytosol)
   Genes: dat:HRM2_08670

2. ATP:D-fructose 6-phosphotransferase (rxn32658_c), EC 2.7.1.1, 2.7.1.4
   D-Fructose + ATP <=> ADP + H+ + 6-O-phosphonato-beta-D-fructofuranose  (cytosol)
   Genes: gva:HMPREF0424_0462

3. D-Fructose 1-phosphate D-glyceraldehyde-3-phosphate-lyase (rxn38459_c), EC 4.1.2.13
   D-fructose-1-phosphate <=> D-Glyceraldehyde + Glycerone-phosphate  (cytosol)
   Genes: gva:HMPREF0424_0114

4. D-Mannose 6-phosphate 1,6-phosphomutase (rxn32754_c), EC 5.4.2.8
   D-Mannose1-phosphate <=> D-mannose-6-phosphate  (cytosol)
   Genes: fsl:EJO69_03760

5. Mannose-1-Phosphate Guanylyltransferase (rxn33633_c), EC 2.7.7.13
   GTP + D-Mannose1-phosphate => PPi + GDP-mannose  (cytosol)
   Genes: ful:C4N20_04100